A KEGG organism pathway
Organism: Chlamydia trachomatis D/SotonD5 (Prokaryotes > Bacteria > Chlamydiota > Chlamydia)
Genes are placed on KEGG's reference pathway by orthology. The organism may not use every step.

[Reaction sequence 1]
Step 1: ADP => dADP. dADP + Thioredoxin disulfide + H2O <=> Thioredoxin + ADP (R02017, EC 1.17.4.1). Catalysed by ribonucleoside-diphosphate reductase alpha chain: SOTOND5_00883; ribonucleoside-diphosphate reductase beta chain: SOTOND5_00884.
Step 2: dADP <=> dATP. ATP + dADP <=> ADP + dATP (R01137, EC 2.7.4.6). Catalysed by nucleoside-diphosphate kinase: SOTOND5_00531.
Step 3: New starting compound: GDP => dGDP. dGDP + Thioredoxin disulfide + H2O <=> GDP + Thioredoxin (R02019, EC 1.17.4.1). Catalysed by ribonucleoside-diphosphate reductase alpha chain: SOTOND5_00883; ribonucleoside-diphosphate reductase beta chain: SOTOND5_00884.
Step 4: dGDP <=> dGTP. ATP + dGDP <=> ADP + dGTP (R01857, EC 2.7.4.6). Catalysed by nucleoside-diphosphate kinase: SOTOND5_00531.
Step 5: New starting compound: CDP => dCDP. dCDP + Thioredoxin disulfide + H2O <=> Thioredoxin + CDP (R02024, EC 1.17.4.1). Catalysed by ribonucleoside-diphosphate reductase alpha chain: SOTOND5_00883; ribonucleoside-diphosphate reductase beta chain: SOTOND5_00884.
Step 6: dCDP => dCTP. ATP + dCDP <=> ADP + dCTP (R02326, EC 2.7.4.6). Catalysed by nucleoside-diphosphate kinase: SOTOND5_00531.
Step 7: New starting compound: UDP => dUDP. dUDP + Thioredoxin disulfide + H2O <=> Thioredoxin + UDP (R02018, EC 1.17.4.1). Catalysed by ribonucleoside-diphosphate reductase alpha chain: SOTOND5_00883; ribonucleoside-diphosphate reductase beta chain: SOTOND5_00884.
Step 8: dUDP => dUTP. ATP + dUDP <=> ADP + dUTP (R02331, EC 2.7.4.6). Catalysed by nucleoside-diphosphate kinase: SOTOND5_00531.

[Reaction sequence 2 (genes listed for only part of it)]
Step 1: AMP => IMP. Reaction R00181. No gene is listed for this step.
Step 2: IMP => Inosine. IMP + H2O <=> Inosine + Orthophosphate (R01126, EC 3.1.3.5). Catalysed by 5'/3'-nucleotidase: SOTOND5_00225.
Step 3: From the substrate of step 1: AMP => Adenosine. AMP + H2O <=> Adenosine + Orthophosphate (R00183, EC 3.1.3.5). Catalysed by 5'/3'-nucleotidase: SOTOND5_00225.
Step 4: Adenosine => Inosine. Adenosine + H2O <=> Inosine + Ammonia (R01560, EC 3.5.4.4). Catalysed by purine-nucleoside/S-methyl-5'-thioadenosine phosphorylase / adenosine deaminase: SOTOND5_00058.
Step 5: Inosine <=> Hypoxanthine. Inosine + Orthophosphate <=> Hypoxanthine + alpha-D-Ribose 1-phosphate (R01863, EC 2.4.2.1). Catalysed by purine-nucleoside/S-methyl-5'-thioadenosine phosphorylase / adenosine deaminase: SOTOND5_00058.
Step 6: Hypoxanthine => Xanthine. Reaction R01768 or R01769. No gene is listed for this step.
Step 7: Xanthine => Urate. Reaction R02103 or R02107. No gene is listed for this step.

[Reaction sequence 3 (genes listed for only part of it)]
Step 1: IMP => N6-(1,2-Dicarboxyethyl)-AMP. Reaction R01135. No gene is listed for this step.
Step 2: N6-(1,2-Dicarboxyethyl)-AMP => AMP. Reaction R01083. No gene is listed for this step.
Step 3: AMP <=> ADP. ATP + AMP <=> 2 ADP (R00127, EC 2.7.4.3). Catalysed by adenylate kinase: SOTOND5_00130.
Step 4: ADP <=> ATP. ATP + NDP <=> ADP + Nucleoside triphosphate (R00331, EC 2.7.4.6). Catalysed by nucleoside-diphosphate kinase: SOTOND5_00531.

[Reaction sequence 4 (genes listed for only part of it)]
Step 1: IMP => Xanthosine 5'-phosphate. Reaction R01130. No gene is listed for this step.
Step 2: Xanthosine 5'-phosphate => GMP. Reaction R01230 or R01231. No gene is listed for this step.
Step 3: GMP <=> GDP. ATP + GMP <=> ADP + GDP (R00332, EC 2.7.4.8). Catalysed by guanylate kinase: SOTOND5_00032.
Step 4: GDP <=> GTP. ATP + GDP <=> ADP + GTP (R00330, EC 2.7.4.6). Catalysed by nucleoside-diphosphate kinase: SOTOND5_00531.

[Reaction sequence 5 (genes listed for only part of it)]
Step 1: GMP => Guanosine. GMP + H2O <=> Guanosine + Orthophosphate (R01227, EC 3.1.3.5). Catalysed by 5'/3'-nucleotidase: SOTOND5_00225.
Step 2: Guanosine <=> Guanine. Guanosine + Orthophosphate <=> Guanine + alpha-D-Ribose 1-phosphate (R02147, EC 2.4.2.1). Catalysed by purine-nucleoside/S-methyl-5'-thioadenosine phosphorylase / adenosine deaminase: SOTOND5_00058.
Step 3: Guanine => Xanthine. Reaction R01676. No gene is listed for this step.
Step 4: Xanthine => Urate. Reaction R02103 or R02107. No gene is listed for this step.

[Further reactions]
- AMP => Adenine. AMP + H2O <=> Adenine + D-Ribose 5-phosphate (R00182, EC 3.2.2.4). Catalysed by AMP nucleosidase: SOTOND5_00803.
- dAMP <=> dADP. ATP + dAMP <=> ADP + dADP (R01547, EC 2.7.4.3). Catalysed by adenylate kinase: SOTOND5_00130.
- dAMP <=> Deoxyadenosine. dAMP + H2O <=> Deoxyadenosine + Orthophosphate (R02088, EC 3.1.3.5). Catalysed by 5'/3'-nucleotidase: SOTOND5_00225.
- Adenosine <=> Adenine. Adenosine + Orthophosphate <=> Adenine + alpha-D-Ribose 1-phosphate (R01561, EC 2.4.2.1). Catalysed by purine-nucleoside/S-methyl-5'-thioadenosine phosphorylase / adenosine deaminase: SOTOND5_00058.
- Xanthosine 5'-phosphate => Xanthosine. Xanthosine 5'-phosphate + H2O <=> Xanthosine + Orthophosphate (R02719, EC 3.1.3.5). Catalysed by 5'/3'-nucleotidase: SOTOND5_00225.
- dGTP => dGMP. dGTP + H2O <=> dGMP + Diphosphate (R01855, EC 3.6.1.-). Catalysed by XTP/dITP diphosphohydrolase: SOTOND5_00641.
- dGMP <=> Deoxyguanosine. dGMP + H2O <=> Deoxyguanosine + Orthophosphate (R01968, EC 3.1.3.5). Catalysed by 5'/3'-nucleotidase: SOTOND5_00225.
- dGMP <=> dGDP. ATP + dGMP <=> ADP + dGDP (R02090, EC 2.7.4.8). Catalysed by guanylate kinase: SOTOND5_00032.
- dZMP => dZDP. dZMP + ATP <=> dZDP + ADP (R12852, EC 2.7.4.8). Catalysed by guanylate kinase: SOTOND5_00032.
- dZDP => dZTP. dZDP + ATP <=> dZTP + ADP (R12853, EC 2.7.4.6). Catalysed by nucleoside-diphosphate kinase: SOTOND5_00531.
- IDP <=> ITP. ATP + IDP <=> ADP + ITP (R00722, EC 2.7.4.6). Catalysed by nucleoside-diphosphate kinase: SOTOND5_00531.
- ITP => IMP. ITP + H2O <=> IMP + Diphosphate (R00720, EC 3.6.1.66). Catalysed by XTP/dITP diphosphohydrolase: SOTOND5_00641.
- XTP => Xanthosine 5'-phosphate. XTP + H2O <=> Xanthosine 5'-phosphate + Diphosphate (R02720, EC 3.6.1.66). Catalysed by XTP/dITP diphosphohydrolase: SOTOND5_00641.
- dIDP <=> dITP. ATP + dIDP <=> ADP + dITP (R03530, EC 2.7.4.6). Catalysed by nucleoside-diphosphate kinase: SOTOND5_00531.
- dITP => 2'-Deoxyinosine 5'-phosphate. dITP + H2O <=> 2'-Deoxyinosine 5'-phosphate + Diphosphate (R03531, EC 3.6.1.66). Catalysed by XTP/dITP diphosphohydrolase: SOTOND5_00641.
- 3'-AMP => Adenosine. 3'-AMP + H2O <=> Adenosine + Orthophosphate (R01562, EC 3.1.3.6). Catalysed by 5'/3'-nucleotidase: SOTOND5_00225.
- Guanosine 3'-phosphate => Guanosine. Guanosine 3'-phosphate + H2O <=> Guanosine + Orthophosphate (R02148, EC 3.1.3.6). Catalysed by 5'/3'-nucleotidase: SOTOND5_00225.

The pathway described above: Purine metabolism - Chlamydia trachomatis D/SotonD5
KEGG pathway ctro00230
Class: Metabolism > Nucleotide metabolism

[Modules complete in this genome]
- Deoxyribonucleotide biosynthesis, ADP/GDP/CDP/UDP => dATP/dGTP/dCTP/dUTP (M00053)
